One subsystem of MethanothrixSoehngeniiGP6.mdl (vicru93/Community-scale-metabolic-modelling-in-AD), a genome-scale metabolic model of an organism or community that the file does not name: 3 reactions and 5 genes.
The model file names no subsystems; reactions are grouped by the subsystem or pathway that their identifiers have in BiGG, VMH, KEGG or MetaCyc, so a group may be only a fragment of its pathway.

1. 4-fumarylacetoacetate fumarylhydrolase, EC 3.7.1.2
   H+ + Fumarate + Acetoacetate ⇌ H2O + Fumarylacetoacetate  (cytosol)
   Genes: MethanothrixSoehngeniiGP6.CDS.2244 and MethanothrixSoehngeniiGP6.CDS.2244_mRNA
   Rhea 10245, 10247; KEGG R01364; MetaNetX MNXR99706

2. L-tyrosine carboxy-lyase (tyramine-forming), EC 4.1.1.25, 4.1.1.28
   H+ + L-Tyrosine → CO2 + Tyramine  (cytosol)
   Genes: MethanothrixSoehngeniiGP6.CDS.935 or (MethanothrixSoehngeniiGP6.CDS.2773_mRNA and MethanothrixSoehngeniiGP6.CDS.2773)
   Rhea 14348, 14346; KEGG R00736; MetaNetX MNXR104990

3. 3,4-Dihydroxy-L-phenylalanine carboxy-lyase, EC 4.1.1.25, 4.1.1.28
   H+ + L-Dopa → CO2 + Dopamine  (cytosol)
   Genes: MethanothrixSoehngeniiGP6.CDS.935
   Rhea 12273, 12275; KEGG R02080; MetaNetX MNXR107302

Genes: MethanothrixSoehngeniiGP6.CDS.2244, MethanothrixSoehngeniiGP6.CDS.2244_mRNA, MethanothrixSoehngeniiGP6.CDS.935, MethanothrixSoehngeniiGP6.CDS.2773_mRNA, MethanothrixSoehngeniiGP6.CDS.2773

Subsystem: Tyrosine metabolism